AGORA2 Helicobacter pylori GAM245Ai: Tetrahydrobiopterin metabolism
Organism: Helicobacter pylori GAM245Ai
3 reactions and 2 genes.
Reactions are grouped by the subsystem they have in other AGORA2 strains.

- 6,7-dihydrobiopterin + H+ + NADH -> NAD+ + 5,6,7,8-tetrahydrobiopterin in the cytoplasm. 6, 7-Dihydropteridine Reductase (EC 1.5.1.34), encoded by HMPREF1408_RS08365.
- GTP + H2O -> 7,8-dihydroneopterin 3-triphosphate(4-) + Formate + H+ in the cytoplasm. GTP Cyclohydrolase I (EC 3.5.4.16), encoded by 1159036.3.1606_1.peg.
- 6,7-dihydrobiopterin + H+ + NADPH -> NADP+ + 5,6,7,8-tetrahydrobiopterin in the cytoplasm. NADPH:6, 7-Dihydropteridine Oxidoreductase Ec:1.5.1.34, encoded by HMPREF1408_RS08365.

Genes: HMPREF1408_RS08365, 1159036.3.1606_1.peg